Transport in Colibacter massiliensis Marseille P2911
Subsystem of EMBL GEMs Colibacter massiliensis Marseille P2911, a genome-scale metabolic model of Colibacter massiliensis Marseille P2911. It holds 58 reactions and 55 genes.
The model file names no subsystems; reactions are grouped by the subsystem or pathway that their identifiers have in BiGG, VMH, KEGG or MetaCyc, so a group may be only a fragment of its pathway.

1. 2 Phosphoglycolate transport inout via proton symport
   H+ [extracellular space] + 2-Phosphoglycolate [extracellular space] <=> 2-Phosphoglycolate [cytosol] + H+ [cytosol]

2. L arabinitol transport via passive diffusion
   L Arabinitol [extracellular space] <=> L Arabinitol [cytosol]

3. Cadmium transport out via ABC system, EC 3.6.3.46
   ATP [cytosol] + Cadmium [cytosol] + H2O [cytosol] => ADP [cytosol] + H+ [cytosol] + Phosphate [cytosol] + Cadmium [extracellular space]
   Genes: WP_075572130.1 or WP_075572808.1

4. Choline transport via ABC system
   ATP [cytosol] + H2O [cytosol] + Choline [extracellular space] => ADP [cytosol] + Choline [cytosol] + H+ [cytosol] + Phosphate [cytosol]
   Genes: WP_075571882.1 and WP_075571883.1

5. Cobalt transport via ABC system
   ATP [cytosol] + H2O [cytosol] + Co2+ [extracellular space] => ADP [cytosol] + Co2+ [cytosol] + H+ [cytosol] + Phosphate [cytosol]
   Genes: (WP_075572886.1 and WP_075572887.1) or (WP_075572735.1 and WP_075572736.1 and WP_075572737.1)

6. L-carnitine transport via ABC system
   ATP [cytosol] + H2O [cytosol] + L-Carnitine [extracellular space] => ADP [cytosol] + L-Carnitine [cytosol] + H+ [cytosol] + Phosphate [cytosol]
   Genes: WP_075571882.1 and WP_075571883.1

7. Cytosine transport in via proton symport
   Cytosine [extracellular space] + H+ [extracellular space] => Cytosine [cytosol] + H+ [cytosol]
   Genes: WP_075571878.1

8. Copper export via ATPase, EC 3.6.3.4
   ATP [cytosol] + Cu2+ [cytosol] + H2O [cytosol] => ADP [cytosol] + H+ [cytosol] + Phosphate [cytosol] + Cu2+ [extracellular space]
   Genes: WP_075573090.1

9. L cystine transport via ABC system
   ATP [cytosol] + H2O [cytosol] + L-Cystathionine [extracellular space] => ADP [cytosol] + L-Cystathionine [cytosol] + H+ [cytosol] + Phosphate [cytosol]

10. D-alanine transport via proton symport
   D-Alanine [extracellular space] + H+ [extracellular space] <=> D-Alanine [cytosol] + H+ [cytosol]
   Genes: WP_075571885.1 or WP_075573339.1

11. Dodecanoate transport via proton symport
   Dodecanoate (n-C12:0) [periplasm] + H+ [periplasm] => Dodecanoate (n-C12:0) [cytosol] + H+ [cytosol]

12. Dihydroxyacetone transport via facilitated diffusion
   Dihydroxyacetone [extracellular space] <=> Dihydroxyacetone [cytosol]

13. Dipeptide transport via ABC system  cgly
   ATP [cytosol] + H2O [cytosol] + Cys-Gly [extracellular space] => ADP [cytosol] + Cys-Gly [cytosol] + H+ [cytosol] + Phosphate [cytosol]

14. D-serine transport via proton symport
   H+ [extracellular space] + D-Serine [extracellular space] <=> H+ [cytosol] + D-Serine [cytosol]
   Genes: WP_075573339.1

15. Iron (II) transport via ABC system
   ATP [cytosol] + H2O [cytosol] + Fe2+ [extracellular space] => ADP [cytosol] + Fe2+ [cytosol] + H+ [cytosol] + Phosphate [cytosol]
   Genes: WP_075573289.1

16. Iron (III) transport via ABC system, EC 3.6.3.30
   ATP [cytosol] + H2O [cytosol] + Fe3+ [extracellular space] => ADP [cytosol] + Fe3+ [cytosol] + H+ [cytosol] + Phosphate [cytosol]
   Genes: WP_075573018.1 and WP_075573019.1 and WP_075573020.1

17. Formate transport in via proton symport
   Formate [extracellular space] + H+ [extracellular space] => Formate [cytosol] + H+ [cytosol]
   Genes: WP_075573065.1

18. Glucose 1 phosphate transport via phosphate antiport
   2 Phosphate [cytosol] + D-Glucose 1-phosphate [extracellular space] => D-Glucose 1-phosphate [cytosol] + 2 Phosphate [extracellular space]

19. D-galactonate transport via proton symport, reversible
   D-Galactonate [extracellular space] + H+ [extracellular space] <=> D-Galactonate [cytosol] + H+ [cytosol]
   Genes: WP_075572787.1

20. Galactitol transport via PEP:Pyr PTS
   Phosphoenolpyruvate [cytosol] + Galactitol [extracellular space] => Galactitol 1-phosphate [cytosol] + Pyruvate [cytosol]

21. D-glucosamine transport via PEP:Pyr PTS
   Phosphoenolpyruvate [cytosol] + D-Glucosamine [extracellular space] => D-Glucosamine 6-phosphate [cytosol] + Pyruvate [cytosol]
   Genes: WP_075572823.1 and WP_075573091.1 and WP_075573092.1

22. D gluconate transport via proton symport
   H+ [extracellular space] + D Gluconate [extracellular space] => H+ [cytosol] + D Gluconate [cytosol]

23. D-gluconate transport via proton symport, reversible
   D-Gluconate [extracellular space] + H+ [extracellular space] <=> D-Gluconate [cytosol] + H+ [cytosol]
   Genes: WP_075572631.1

24. D-glucose transport via PEP:Pyr PTS
   Phosphoenolpyruvate [cytosol] + D-Glucose [extracellular space] => D-Glucose 6-phosphate [cytosol] + Pyruvate [cytosol]
   Genes: WP_075572823.1 and WP_075573091.1 and WP_075573092.1

25. L-glutamine transport via ABC system, EC 3.6.3.21
   ATP [cytosol] + H2O [cytosol] + L-Glutamine [extracellular space] => ADP [cytosol] + L-Glutamine [cytosol] + H+ [cytosol] + Phosphate [cytosol]
   Genes: WP_075572465.1 and WP_075572466.1 and WP_075573307.1

26. L-glutamate transport via ABC system, EC 3.6.3.21
   ATP [cytosol] + H2O [cytosol] + L-Glutamate [extracellular space] => ADP [cytosol] + L-Glutamate [cytosol] + H+ [cytosol] + Phosphate [cytosol]
   Genes: WP_075572465.1 and WP_075572466.1

27. Glycine betaine transport via ABC system
   ATP [cytosol] + H2O [cytosol] + Glycine betaine [extracellular space] => ADP [cytosol] + Glycine betaine [cytosol] + H+ [cytosol] + Phosphate [cytosol]
   Genes: WP_075571882.1 and WP_075571883.1

28. Glycine betaine transport via proton symport, reversible
   Glycine betaine [extracellular space] + H+ [extracellular space] <=> Glycine betaine [cytosol] + H+ [cytosol]

29. Hexadecanoate transport via proton symport
   H+ [periplasm] + Hexadecanoate (n-C16:0) [periplasm] => H+ [cytosol] + Hexadecanoate (n-C16:0) [cytosol]

30. Ydroxyphenylacetate transport in via proton symporter
   H+ [extracellular space] + 4-Hydroxyphenylacetate [extracellular space] <=> H+ [cytosol] + 4-Hydroxyphenylacetate [cytosol]
   Genes: WP_075572717.1

31. Indoleacetaldehyde transport  extracellular
   Indole 3 acetaldehyde [cytosol] <=> Indole 3 acetaldehyde [extracellular space]

32. L isoleucine reversible transport via proton symport
   H+ [extracellular space] + L-Isoleucine [extracellular space] <=> H+ [cytosol] + L-Isoleucine [cytosol]
   Genes: WP_075572520.1 or (WP_075573173.1 and WP_075573393.1)

33. L leucine reversible transport via proton symport
   H+ [extracellular space] + L-Leucine [extracellular space] <=> H+ [cytosol] + L-Leucine [cytosol]
   Genes: WP_075572520.1 or (WP_075573173.1 and WP_075573393.1)

34. Mannotetraose transport via ABC transporter
   ATP [cytosol] + H2O [cytosol] + Mannotetraose [extracellular space] => ADP [cytosol] + H+ [cytosol] + Phosphate [cytosol] + Mannotetraose [cytosol]

35. L-methionine transport via ABC system
   ATP [cytosol] + H2O [cytosol] + L-Methionine [extracellular space] => ADP [cytosol] + H+ [cytosol] + L-Methionine [cytosol] + Phosphate [cytosol]
   Genes: WP_075572292.1 and WP_075572293.1 and WP_075572818.1

36. Magnesium transport via ABC system, EC 3.6.3.2
   ATP [cytosol] + H2O [cytosol] + Magnesium [extracellular space] => ADP [cytosol] + H+ [cytosol] + Magnesium [cytosol] + Phosphate [cytosol]
   Genes: WP_075572438.1

37. Manganese transport via ABC system, EC 3.6.3.35
   ATP [cytosol] + H2O [cytosol] + Mn2+ [extracellular space] => ADP [cytosol] + H+ [cytosol] + Mn2+ [cytosol] + Phosphate [cytosol]
   Genes: WP_075572270.1 and WP_075572271.1 and WP_075572272.1 and WP_075572273.1

38. Molybdate transport via ABC system, EC 3.6.3.29
   ATP [cytosol] + H2O [cytosol] + Molybdate [extracellular space] => ADP [cytosol] + H+ [cytosol] + Molybdate [cytosol] + Phosphate [cytosol]
   Genes: WP_075573058.1 and WP_075573059.1 and WP_075573060.1

39. Nitrate transport in via proton symport
   H+ [extracellular space] + Nitrate [extracellular space] => H+ [cytosol] + Nitrate [cytosol]

40. O-antigen unit (O5) translocase
   H+ [periplasm] + Undecaprenyl diphosphate galactose-rhamnose-mannose-abequose-acetyl [cytosol] => H+ [cytosol] + Undecaprenyl diphosphate galactose-rhamnose-mannose-abequose-acetyl [periplasm]

41. O-antigen unit (O5) translocase
   Undecaprenyl diphosphate galactose-rhamnose-mannose-abequose-acetyl [periplasm] => Undecaprenyl diphosphate galactose-rhamnose-mannose-abequose-acetyl [extracellular space]

42. Octadecanoate transport via proton symport
   H+ [periplasm] + Octadecanoate (n-C18:0) [periplasm] => H+ [cytosol] + Octadecanoate (n-C18:0) [cytosol]

43. Octadecenoate transport via proton symport
   H+ [periplasm] + Octadecenoate (n-C18:1) [periplasm] => H+ [cytosol] + Octadecenoate (n-C18:1) [cytosol]

44. Phosphate transport via ABC system, EC 3.6.3.27
   ATP [cytosol] + H2O [cytosol] + Phosphate [extracellular space] => ADP [cytosol] + H+ [cytosol] + 2 Phosphate [cytosol]
   Genes: WP_075572297.1

45. L-proline transport via ABC system
   ATP [cytosol] + H2O [cytosol] + L-Proline [extracellular space] => ADP [cytosol] + H+ [cytosol] + Phosphate [cytosol] + L-Proline [cytosol]
   Genes: WP_075571882.1 and WP_075571883.1

46. O Phospho L serine transport in via proton symport
   H+ [extracellular space] + O-Phospho-L-serine [extracellular space] <=> H+ [cytosol] + O-Phospho-L-serine [cytosol]

47. Raffinose transport in via proton symport
   H+ [extracellular space] + Raffinose [extracellular space] => H+ [cytosol] + Raffinose [cytosol]

48. Ferredoxin:NAD oxidoreductase ( 2 protons traslocation)
   3 H+ [cytosol] + NAD+ [cytosol] + Ferredoxin (reduced form 4:2) [cytosol] => NADH [cytosol] + 2 H+ [extracellular space] + Ferredoxin (oxidized form 4:2) [cytosol]
   Genes: WP_075572777.1 and WP_075572778.1 and WP_075572779.1 and WP_075572780.1 and WP_075572781.1 and WP_075572782.1

49. L serine reversible transport via proton symport
   H+ [extracellular space] + L-Serine [extracellular space] <=> H+ [cytosol] + L-Serine [cytosol]
   Genes: WP_075573339.1 or WP_075573400.1

50. Sulfate transport in via proton symport
   H+ [extracellular space] + Sulfate [extracellular space] => H+ [cytosol] + Sulfate [cytosol]

51. Sulfur diffusion
   Sulfur [extracellular space] <=> Sulfur [cytosol]
   Genes: none (spontaneous)

52. Sucrose transport via PEP:Pyr PTS
   Phosphoenolpyruvate [cytosol] + Sucrose [extracellular space] => Pyruvate [cytosol] + Sucrose 6-phosphate [cytosol]
   Genes: WP_075572837.1 and WP_075573091.1 and WP_075573092.1

53. Tetradecanoate transport via proton symport
   H+ [periplasm] + Tetradecanoate (n-C14:0) [periplasm] => H+ [cytosol] + Tetradecanoate (n-C14:0) [cytosol]

54. Uracil transport in via proton symport
   H+ [extracellular space] + Uracil [extracellular space] => H+ [cytosol] + Uracil [cytosol]
   Genes: WP_075573238.1

55. Urate permease
   H+ [extracellular space] + Urate [extracellular space] <=> H+ [cytosol] + Urate [cytosol]
   Genes: WP_075573253.1

56. L valine reversible transport via proton symport
   H+ [extracellular space] + L-Valine [extracellular space] <=> H+ [cytosol] + L-Valine [cytosol]
   Genes: WP_075572520.1 or (WP_075573173.1 and WP_075573393.1)

57. Xanthine transport in via proton symport
   H+ [extracellular space] + Xanthine [extracellular space] => H+ [cytosol] + Xanthine [cytosol]
   Genes: WP_075573253.1

58. Zinc transport via ABC system, EC 3.6.3.5
   ATP [cytosol] + H2O [cytosol] + Zinc [extracellular space] => ADP [cytosol] + H+ [cytosol] + Phosphate [cytosol] + Zinc [cytosol]
   Genes: WP_075573005.1 and WP_075573006.1 and WP_075573316.1

Genes: WP_075572130.1, WP_075572808.1, WP_075571882.1, WP_075571883.1, WP_075572886.1, WP_075572887.1, WP_075572735.1, WP_075572736.1, WP_075572737.1, WP_075571878.1, WP_075573090.1, WP_075571885.1, WP_075573339.1, WP_075573289.1, WP_075573018.1, WP_075573019.1, WP_075573020.1, WP_075573065.1, WP_075572787.1, WP_075572823.1, WP_075573091.1, WP_075573092.1, WP_075572631.1, WP_075572465.1, WP_075572466.1, WP_075573307.1, WP_075572717.1, WP_075572520.1, WP_075573173.1, WP_075573393.1, WP_075572292.1, WP_075572293.1, WP_075572818.1, WP_075572438.1, WP_075572270.1, WP_075572271.1, WP_075572272.1, WP_075572273.1, WP_075573058.1, WP_075573059.1, WP_075573060.1, WP_075572297.1, WP_075572777.1, WP_075572778.1, WP_075572779.1, WP_075572780.1, WP_075572781.1, WP_075572782.1, WP_075573400.1, WP_075572837.1, WP_075573238.1, WP_075573253.1, WP_075573005.1, WP_075573006.1, WP_075573316.1